pyrimidine deoxyribonucleotides de novo biosynthesis I in an organism that the file does not name
Subsystem of halo_metacycmodel_50 (Halo-GEM), a genome-scale metabolic model of an organism that the file does not name. It holds 7 reactions and 6 genes.

1. dUDP kinase, EC 2.7.4.6
   ATP + dUDP → ADP + dUTP  (system)
   Genes: g2611

2. dUTP diphosphatase;dUTP pyrophosphohydrolase;deoxyuridine 5'-triphosphate nucleotidohydrolase;deoxyuridine triphosphatase, EC 3.6.1.23, 3.6.1.9
   dUTP + H2O → dUMP + diphosphate + H+  (system)
   Genes: g2441

3. dTMP synthase;thymidylate synthase;5,10-methylenetetrahydrofolate:dUMP C-methyltransferase, EC 2.1.1.45
   dUMP + (-)CH2H4folate → DIHYDROFOLATE-GLU-N + dTMP  (system)
   Genes: g0598

4. thymidylate kinase;dTMP kinase, EC 2.7.4.12, 2.7.4.13, 2.7.4.9
   ATP + dTMP → ADP + dTDP  (system)
   Genes: g0316

5. dTDP kinase, EC 2.7.4.6
   ATP + dTDP → ADP + dTTP  (system)
   Genes: g1134 or g2611

6. CDP reductase, EC 1.17.4.1
   CDP + Red-Thioredoxin → dCDP + Ox-Thioredoxin + H2O  (system)
   Genes: g2066

7. dCDP kinase, EC 2.7.4.6
   ATP + dCDP → ADP + dCTP  (system)
   Genes: g1134 or g2611